One subsystem of PlantCoreMetabolism v1.3.0 (NAMlab/PlantEd), a genome-scale metabolic model of an organism or community that the file does not name: 3 reactions.

1. ORNITHINE-GLU-AMINOTRANSFORASE-RXN:Ornithine--oxo-acid aminotransferase, EC 2.6.1.13
   2-KETOGLUTARATE + L-ORNITHINE ⇌ L GLUTAMATE GAMMA SEMIALDEHYDE + GLT  (mitochondrion)

2. ORNITHINE-GLU-AMINOTRANSFORASE-RXN:Ornithine--oxo-acid aminotransferase, EC 2.6.1.13
   L-ORNITHINE + 2-KETOGLUTARATE ⇌ L GLUTAMATE GAMMA SEMIALDEHYDE + GLT  (mitochondrion)

3. ORNITHINE-GLU-AMINOTRANSFORASE-RXN:Ornithine--oxo-acid aminotransferase, EC 2.6.1.13
   L-ORNITHINE + 2-KETOGLUTARATE ⇌ L GLUTAMATE GAMMA SEMIALDEHYDE + GLT  (mitochondrion)

Subsystem: citrullinebiosynthesis, prolinebiosynthesisIII, prolinebiosynthesisII(fromarginine), argininebiosynthesisIV, argininedegradationI(arginasepathway), argininedegradationVI(arginase2pathway)